Phenylethylamine Metabolism (SMP0471276)

Organism: Fusobacterium varium ATCC 27725
Category: Metabolite Pathway / Metabolic
Propagated by homology from SMP0002041

Summary
The process of phenylethylamine metabolism starts with 2-phenylethylamine interacting with an oxygen molecule and a water molecule in the periplasmic space through a phenylethylamine oxidase. This reaction results in the release of a hydrogen peroxide, ammonium and phenylacetaldehyde. Phenylacetaldehyde is introduced into the cytosol and degraded into phenylacetate by reaction with a phenylacetaldehyde dehydrogenase. This reaction involves phenylacetaldehyde interacting with NAD, and a water molecule and then resulting in the release of NADH, and 2 hydrogen ion. Phenylacetate is then degraded. The first step involves phenylacetate interacting with an coenzyme A and an ATP driven phenylacetate-CoA ligase resulting in the release of a AMP, a diphosphate and a phenylacetyl-CoA. This resulting compound the interacts with a hydrogen ion, NADPH, and oxygen molecule through a ring 1,2-phenylacetyl-CoA epoxidase protein complex resulting in the release of a water molecule, an NADP and a 2-(1,2-epoxy-1,2-dihydrophenyl)acetyl-CoA. This compound is then metabolized by a ring 1,2 epoxyphenylacetyl-CoA isomerase resulting in a 2-oxepin-2(3H)-ylideneacetyl-CoA. This compound is then hydrolated through a oxepin-CoA hydrolase resulting in a 3-oxo-5,6-didehydrosuberyl-CoA semialdehyde. This commpound then interacts with a water molecule and NADP driven 3-oxo-5,6-dehydrosuberyl-CoA semialadehyde dehydrogenase resulting in 2 hydrogen ions, a NADPH and a 3-oxo-5,6-didehydrosuberyl-CoA. The resulting compound interacts with a coenzyme A and a 3-oxo-5,6 dehydrosuberyl-CoA thiolase resulting in an acetyl-CoA and a 2,3-didehydroadipyl-CoA. This resulting compound is the hydrated by a 2,3-dehydroadipyl-CoA hydratas resulting in a 3-hydroxyadipyl-CoA whuch is dehydrogenated through an NAD driven 3-hydroxyadipyl-CoA dehydrogenase resulting in a NADH, a hydrogen ion and a 3-oxoadipyl-CoA. The latter compound then interacts with conezyme A through a beta-ketoadipyl-CoA thiolase resulting in an acetyl-CoA and a succinyl-CoA. The succinyl-CoA is then integrated into the TCA cycle.